2016_06_29_EIs (marichards/methanococcus): Coenzyme B12 Biosynthesis
Organism: an organism or community that the file does not name
27 reactions and 19 genes.

1. precorrin-6Y:NADP+ oxidoreductase, EC 1.3.1.54
   NADP + Precorrin 6B ⇌ H+ + Precorrin 6A + NADPH  (cytosol)
   Genes: MMP0599

2. Nicotinate-nucleotide:dimethylbenzimidazole, EC 2.4.2.21
   Dimethylbenzimidazole + Nicotinate ribonucleotide ⇌ H+ + Niacin + alpha-Ribazole 5'-phosphate  (cytosol)
   Genes: MMP0338

3. alpha-ribazole 5-phosphate phosphatase, EC 3.1.3.73
   H2O + alpha-Ribazole 5'-phosphate → H+ + Phosphate + alpha-Ribazole  (cytosol)

4. sirohydrochlorin cobalt-lyase, EC 4.99.1.3
   Sirohydrochlorin + Co2+ + H2 ⇌ Cobalt-precorrin 2  (cytosol)
   Genes: MMP0164

5. S-adenosyl-L-methionine:cobalt-factor-II C20-methyltransferase, EC 2.1.1.151
   S-Adenosyl-L-methionine + Cobalt-precorrin 2 ⇌ H+ + S-Adenosyl-homocysteine + Cobalt-precorrin 3  (cytosol)
   Genes: MMP0319

6. S-Adenosyl-L-methionine:precorrin-4 C20-methyltransferase, EC 2.1.1.130
   H+ + Precorrin 2 + S-Adenosyl-L-methionine ⇌ S-Adenosyl-homocysteine + Precorrin 3A  (cytosol)
   Genes: MMP0319

7. rxn07589, EC 2.1.1.196
   S-Adenosyl-L-methionine + Cobalt-precorrin 7 ⇌ CO2 + S-Adenosyl-homocysteine + Cobalt-precorrin 8  (cytosol)
   Genes: MMP1221

8. rxn07587, EC 2.1.1.195
   Cobalt-precorrin 5B + S-Adenosyl-L-methionine ⇌ H+ + S-Adenosyl-homocysteine + Cobalt-precorrin 6  (cytosol)
   Genes: MMP1203

9. S-Adenosyl-L-methionine:1-precorrin-6Y C5,15-methyltransferase, EC 2.1.1.132
   Precorrin 6B + 2 S-Adenosyl-L-methionine ⇌ 2 H+ + CO2 + 2 S-Adenosyl-homocysteine + Precorrin 8  (cytosol)
   Genes: MMP1227 or MMP1221

10. S-adenosyl-L-methionine:precorrin-4 C11 methyltransferase, EC 2.1.1.133
   S-Adenosyl-L-methionine + Precorrin 4 ⇌ H+ + S-Adenosyl-homocysteine + Precorrin 5  (cytosol)
   Genes: MMP1662

11. S-Adenosyl-L-methionine:uroporphyrin-III C-methyltransferase, EC 2.1.1.107
   2 S-Adenosyl-L-methionine + UroporphyrinogenIII ⇌ 2 H+ + 2 S-Adenosyl-homocysteine + Precorrin 2  (cytosol)
   Genes: MMP0966

12. rxn07588, EC 2.1.1.-, 2.1.1.132
   S-Adenosyl-L-methionine + Cobalt-precorrin 6B ⇌ H+ + S-Adenosyl-homocysteine + Cobalt-precorrin 7  (cytosol)
   Genes: MMP1227

13. cobalt-precorrin-4 methyltransferase, EC 2.1.1.133
   S-Adenosyl-L-methionine + Cobalt-precorrin 4 ⇌ Cobalt-precorrin 5 + S-Adenosyl-homocysteine  (cytosol)
   Genes: MMP1662

14. S-Adenosyl-L-methionine:precorrin-3B C17-methyltransferase, EC 2.1.1.131
   S-Adenosyl-L-methionine + Precorrin 3B ⇌ 2 H+ + S-Adenosyl-homocysteine + Precorrin 4  (cytosol)
   Genes: MMP0953

15. precorrin-3B C17-methyltransferase, EC 2.1.1.131
   S-Adenosyl-L-methionine + Cobalt-precorrin 3 ⇌ H+ + S-Adenosyl-homocysteine + Cobalt-precorrin 4  (cytosol)
   Genes: MMP0953

16. rxn07586, EC 3.7.1.12
   H2O + Cobalt-precorrin 5 ⇌ H+ + Cobalt-precorrin 5B + Acetaldehyde  (cytosol)
   Genes: MMP1591

17. precorrin-6A reductase, EC 1.3.1.54
   H+ + NADPH + Cobalt-precorrin 6 ⇌ NADP + Cobalt-precorrin 6B  (cytosol)
   Genes: MMP0599

18. precorrin-8X methylmutase, EC 5.4.1.2
   Cobalt-precorrin 8 ⇌ Cobyrinate  (cytosol)
   Genes: MMP0330

19. rxn06979, EC 6.3.1.-
   2 H2O + 2 ATP + 2 L-Glutamine + Cobyrinate ⇌ 2 H+ + 2 Phosphate + 2 ADP + 2 L-Glutamate + Cob(II)yrinate diamide  (cytosol)
   Genes: MMP1478 or MMP1477 or MMP0028

20. Hydrogenobyrinate  <=> Hydrogenobyrinate a,c diamide
   H2O + 2 ATP + 2 L-Glutamine + Hydrogenobyrinate ⇌ 2 ADP + PPi + 2 L-Glutamate + Hydrogenobyrinate diamide  (cytosol)
   Genes: MMP1478 or MMP1477 or MMP0028

21. cob(II)yrinic acid-a,c-diamide:FMN oxidoreductase, EC 1.16.8.1
   2 Cob(II)yrinate diamide + FMNH2 → 2 H+ + FMN + 2 Cob(I)yrinate diamide  (cytosol)
   Genes: MMP0115

22. L-threonine-O-3-phosphate carboxy-lyase, EC 4.1.1.81
   H+ + L-Threonine phosphate → CO2 + (R)-1-Aminopropan-2-yl phosphate  (cytosol)
   Genes: MMP0231

23. ATP:cobinamide Cobeta-adenosyltransferase, EC 2.5.1.17
   ATP + H2 + Cobinamide → 2 H+ + Triphosphate + Adenosyl cobinamide  (cytosol)

24. Adenosyl cobinamide kinase, EC 2.7.1.156
   ATP + Adenosyl cobinamide → H+ + ADP + Adenosyl cobinamide phosphate  (cytosol)

25. Adenosyl cobinamide phosphate guanyltransferase, EC 2.7.7.62
   H+ + GTP + Adenosyl cobinamide phosphate → PPi + Adenosylcobinamide-GDP  (cytosol)

26. adenosylcobyric acid:(R)-1-aminopropan-2-ol ligase (ADP-forming), EC 6.3.1.10
   H+ + Phosphate + ADP + Adenosyl cobinamide → ATP + Adenosylcobyric acid + 1-Aminopropan-2-ol  (cytosol)
   Genes: MMP0951

27. adenosylcobyric acid synthase (glutamine-hydrolysing), EC 6.3.5.10
   4 H2O + 4 ATP + 4 L-Glutamine + Adenosyl cobyrinate diamide → 4 H+ + 4 Phosphate + 4 ADP + 4 L-Glutamate + Adenosylcobyric acid  (cytosol)
   Genes: MMP1215